Cysteine Metabolism in Escherichia coli str. K-12 substr. MG1655
Subsystem of eciML1515-basic (HanhanXioyoge/ECOMAP), a genome-scale metabolic model of Escherichia coli str. K-12 substr. MG1655. It holds 15 reactions and 27 genes.
The model file names no subsystems; reactions are grouped by the subsystem or pathway that their identifiers have in BiGG, VMH, KEGG or MetaCyc, so a group may be only a fragment of its pathway.

reaction | equation | compartment | EC | gene rule | PMID
AMPTASECG: Alanyl aminopeptidase (cys-gly) | Cys Gly + H2O + 0.0362367 prot_pool → L-Cysteine + Glycine | cytosol | 3.4.11.2, 3.4.13.18, 3.4.11.23, 3.4.11.1, 3.4.13.- | pepN or pepA or pepB or pepD | -
CYSDS: Cysteine Desulfhydrase | L-Cysteine + H2O + 0.151941 prot_pool → Hydrogen sulfide + Ammonium + Pyruvate | cytosol | 4.4.1.28, 4.4.1.8, 4.4.1.1 | metC or tnaA | -
CYSS: Cysteine synthase | O-Acetyl-L-serine + Hydrogen sulfide + 0.0257035 prot_pool → Acetate + L-Cysteine + H+ | cytosol | 2.5.1.47, 2.5.1.65 | cysM or cysK | -
CYSTA: Cysteine transaminase | 2-Oxoglutarate + L-Cysteine + 0.297825 prot_pool → L-Glutamate + Mercaptopyruvate | cytosol | 2.6.1.3, 2.6.1.1 | aspC | -
MCPST: 3-mercaptopyruvate sulfurtransferase | Hydrogen cyanide + Mercaptopyruvate + 0.0329188 prot_pool → H+ + Pyruvate + Thiocyanate | cytosol | 2.8.1.2 | sseA | -
CYSDDS: D-cysteine desulfhydrase | D-Cysteine + H2O + 0.0347499 prot_pool → Hydrogen sulfide + Ammonium + Pyruvate | cytosol | 4.4.1.15 | dcyD | -
CYSSADS: L-cysteine sulfinic acid desulfurase | 3-Sulfino-L-alanine + 2 H+ + 0.0271707 prot_pool → L-Alanine + Sulfur dioxide | cytosol | 4.1.1.12, 4.4.1.1 | csdA or sufS | -
SADT2: Sulfate adenyltransferase | ATP + GTP + H2O + Sulfate + 0.677052 prot_pool → Adenosine 5'-phosphosulfate + GDP + Phosphate + Diphosphate | cytosol | 2.7.7.4 | cysD and cysN | -
ADSK: Adenylyl-sulfate kinase | Adenosine 5'-phosphosulfate + ATP + 0.0227951 prot_pool → ADP + H+ + 3'-Phosphoadenylyl sulfate | cytosol | 2.7.1.25 | cysC | -
PAPSR: Phosphoadenylyl-sulfate reductase (thioredoxin) | 3'-Phosphoadenylyl sulfate + Reduced thioredoxin + 32.9876 prot_pool → 2 H+ + Adenosine 3',5'-bisphosphate + Sulfite + Oxidized thioredoxin | cytosol | 1.8.4.8 | (trxC and cysH) or (trxA and cysH) | -
BPNT: 3',5'-bisphosphate nucleotidase | H2O + Adenosine 3',5'-bisphosphate + 0.662183 prot_pool → AMP + Phosphate | cytosol | 3.1.3.7, 3.1.3.97 | cysQ | -
SULR: Sulfite reductase (NADPH2) | 5 H+ + 3 NADPH + Sulfite + 3.35962 prot_pool → 3 H2O + Hydrogen sulfide + 3 NADP+ | cytosol | 1.8.1.2 | cysJ and cysI | -
PAPSR2: Phosphoadenylyl-sulfate reductase (glutaredoxin) | Glutaredoxin (reduced) + 3'-Phosphoadenylyl sulfate + 30.7736 prot_pool → Glutaredoxin (oxidized) + 2 H+ + Adenosine 3',5'-bisphosphate + Sulfite | cytosol | 1.8.4.8 | (grxC and cysH) or (grxA and cysH) or (grxB and cysH) or (grxD and cysH) | -
SERAT: Serine O-acetyltransferase | Acetyl-CoA + L-Serine + 119.759 prot_pool → O-Acetyl-L-serine + CoA | cytosol | 2.3.1.30 | cysE | -
SERAT_REV: Serine O-acetyltransferase (reversible) | O-Acetyl-L-serine + CoA + 119.759 prot_pool → Acetyl-CoA + L-Serine | cytosol | 2.3.1.30 | cysE | -

Genes: cysC, pepN, pepA, pepB, pepD, cysQ, dcyD, metC, tnaA, cysM, cysK, csdA, sufS, aspC, sseA, trxC, cysH, trxA, grxC, grxA, grxB, grxD, cysD, cysN, cysE, cysJ, cysI